GCA_000024945.1 (dienerlab/2026_strain_course): L-leucine degradation I
Organism: an organism or community that the file does not name
4 reactions and 3 genes.

1. L-Leucine:2-oxoglutarate aminotransferase (rxn00806_c0), EC 2.6.1.42
   2-Oxoglutarate + L-Leucine <-> L-Glutamate + 4MOP  (cytosol)
   Genes: CP001820_1_746

2. L-Valine:2-oxoglutarate aminotransferase (rxn00903_c0), EC 2.6.1.42
   2-Oxoglutarate + L-Valine <-> L-Glutamate + 3-Methyl-2-oxobutanoate  (cytosol)
   Genes: CP001820_1_746

3. L-Isoleucine:2-oxoglutarate aminotransferase (rxn01575_c0), EC 2.6.1.42
   2-Oxoglutarate + L-Isoleucine <-> L-Glutamate + 3MOP  (cytosol)
   Genes: CP001820_1_746

4. 3-Methylcrotonoyl-CoA:carbon-dioxide ligase (ADP-forming) (rxn02889_c0), EC 6.4.1.4
   ATP + H2CO3 + Dimethylacryloyl-CoA -> Phosphate + H+ + ADP + 3-Methylglutaconyl-CoA  (cytosol)
   Genes: CP001820_1_1245 and CP001820_1_753

Genes: CP001820_1_746, CP001820_1_1245, CP001820_1_753